EMBL GEMs Lactobacillus helveticus CAUH18: genome-scale metabolic model of Lactobacillus helveticus CAUH18
Built automatically with CarveMe from the RefSeq genome (Machado et al. 2018, PMID 30192979).

The model has 1018 reactions, 793 metabolites and 380 genes. Metabolites by compartment: cytosol 560, extracellular space 130, periplasm 103.
The model file names no subsystems; reactions are grouped by the subsystem or pathway that their identifiers have in BiGG, VMH, KEGG or MetaCyc, so a group may be only a fragment of its pathway.

Subsystems (reactions, genes):
- Exchange and demand reactions: 132, 0
- Cell Envelope Biosynthesis: 108, 28
- Glycerophospholipid metabolism: 81, 7
- Transport: 71, 64
- Nucleotide Salvage Pathway: 66, 35
- Cofactor and Prosthetic Group Biosynthesis: 61, 38
- Transport, Inner Membrane: 58, 20
- Alternate Carbon Metabolism: 53, 39
- Transport, Outer Membrane Porin: 32, 1
- Transport, extracellular: 30, 14
- Inorganic Ion Transport and Metabolism: 27, 12
- Purine and Pyrimidine Biosynthesis: 21, 19
- Glycolysis / Gluconeogenesis: 19, 25
- Methionine Metabolism: 18, 9
- Membrane Lipid Metabolism: 14, 9
- Threonine and Lysine Metabolism: 13, 10
- Cysteine Metabolism: 9, 6
- Carbohydrates and related molecules: 9, 7
- Folate Metabolism: 9, 6
- Membrane Metabolism: 9, 0
- Nucleotides and nucleic acids: 8, 6
- Pyruvate metabolism: 7, 6
- Amino acids and related molecules: 7, 5
- Reactions with no subsystem: 7, 5
- Transport, Outer Membrane: 6, 1
- Oxidative Phosphorylation: 6, 5
- Sterol Biosynthesis: 6, 3
- Glycine and Serine Metabolism: 6, 6
- Pentose phosphate pathway: 6, 6
- Aromatic Compounds Degradation, B Ketoadipate pathway: 5, 2
- Arginine and proline metabolism: 5, 4
- Alanine and Aspartate Metabolism: 5, 6
- Starch and sucrose metabolism: 5, 4
- Vitamins and Cofactor Biosynthesis: 5, 2
- PHAs Metabolism: 4, 0
- Nucleotide Metabolism: 4, 4
- Citric Acid Cycle: 4, 5
- NAD Metabolism: 4, 2
- Lysine biosynthesis: 3, 2
- Murein Recycling: 3, 0
- Butanoate metabolism: 3, 1
- Pyrimidine metabolism: 3, 1
- Glycine, serine, alanine, and threonine metabolism: 3, 1
- Valine, leucine, and isoleucine metabolism: 3, 1
- Murein Biosynthesis: 3, 4
- Thiamine metabolism: 2, 0
- Glycerolipid metabolism: 2, 3
- Methylglyoxal Metabolism: 2, 2
- Sulfur metabolism: 2, 0
- Aromatic Compound degradation: 2, 0
- Folate biosynthesis: 2, 0
- Polyprenyl Metabolism: 2, 1
- Fatty Acid Metabolism: 2, 0
- Glyoxylate and dicarboxylate metabolism: 2, 0
- Biomass and maintenance functions: 2, 3
- Amino Acid Metabolism: 2, 1
- Gluconeogenesis: 2, 1
- Anaplerotic Reactions: 2, 2
- Benzoate degradation: 1, 1
- Pyruvate Met: 1, 1
- Nucleotides: 1, 1
- Purine metabolism (De novo): 1, 2
- IMP Biosynthesis: 1, 0
- beta-Alanine metabolism: 1, 0
- ARG transport: 1, 0
- Alanine, aspartate and glutamate metabolism: 1, 1
- Cellulose Metabolism: 1, 0
- Purine metabolism: 1, 1
- Energy Metabolism: 1, 0
- Fatty acid synthesis: 1, 0
- Fructose and mannose metabolism: 1, 1
- Phosphate and sulfur: 1, 0
- Membrane bioenergetics: 1, 1
- Galactose metabolism: 1, 1
- Glutamate metabolism: 1, 1
- Putative Transporters: 1, 1
- Glyoxylate Metabolism: 1, 1
- Central Metabolism: 1, 1
- Inositol Metabolism: 1, 0
- Nicotinate and nicotinamide metabolism: 1, 2
- TCA cycle: 1, 1
- Histidine metabolism: 1, 1
- Pyridoxine Metabolism: 1, 0
- Raffinose Metabolism: 1, 2
- Alternate Carbon source: 1, 0
- Glycogen and sucrose metabolism: 1, 0
- Lipopolysaccharide biosynthesis: 1, 1
- Tryptophan metabolism: 1, 1
- Aminosugar metabolism: 1, 1

Biomass reaction Biomass reaction: 0.000215957 10-Formyltetrahydrofolate + 0.497466 L-Alanine + 0.000215957 S-Adenosyl-L-methionine + 0.286451 L-Arginine + 0.233442 L-Asparagine + 0.233442 L-Aspartate + 52.4155 ATP + 0.00504062 Calcium + 0.00504062 Chloride + 0.000557809 Coenzyme A + 9.68419e-05 Co2+ + 0.129292 CTP + 0.000686609 Cu2+ + 0.0886878 L-Cysteine + 0.0253397 DATP + 0.0261638 DCTP + 0.0261638 DGTP + 0.0253397 DTTP + 0.000215957 Flavin adenine dinucleotide oxidized + 0.00650293 Fe2+ + 0.00756142 Fe3+ + 0.254849 L-Glutamine + 0.254849 L-Glutamate + 0.59329 Glycine + 0.208303 GTP + 47.0666 H2O + 0.0917461 L-Histidine + 0.281354 L-Isoleucine + 0.189029 Potassium + 0.436303 L-Leucine + 0.332324 L-Lysine + 0.148832 L-Methionine + 0.00840103 Magnesium + 0.000215957 5,10-Methylenetetrahydrofolate + 0.000669178 Mn2+ + 9.68419e-05 Menaquinol 8 + 0.00177318 Nicotinamide adenine dinucleotide + 0.000432883 Nicotinamide adenine dinucleotide phosphate + 0.179414 L-Phenylalanine + 0.214074 L-Proline + 0.000215957 Pyridoxal 5'-phosphate + 0.000215957 Riboflavin + 0.208977 L-Serine + 0.004201 Sulfate + 0.000215957 5,6,7,8-Tetrahydrofolate + 0.000215957 Thiamine diphosphate + 0.245675 L-Threonine + 0.0550478 L-Tryptophan + 0.133541 L-Tyrosine + 0.0968419 Undecaprenyl-diphospho-N-acetylmuramoyl-(N-acetylglucosamine)-L-ala-D-glu-meso-2,6-diaminopimeloyl-D-ala-D-ala + 0.139553 UTP + 0.409798 L-Valine + 0.000330231 Zinc => 52.2462 ADP + 52.2462 H+ + 52.242 Phosphate + 0.749462 Diphosphate